Cardiolipin Biosynthesis CL(i-15:0/17:0/i-19:0/23:0) (SMP0317827, PW323494)

Organism: Mus musculus
Category: Metabolite Pathway / Metabolic
Propagated by homology from PW239509

Summary:
Cardiolipin (CL) is an important component of the inner mitochondrial membrane where it constitutes about 20% of the total lipid composition. It is essential for the optimal function of numerous enzymes that are involved in mitochondrial energy metabolism (Wikipedia). Cardiolipin biosynthesis occurs mainly in the mitochondria, but there also exists an alternative synthesis route for CDP-diacylglycerol that takes place in the endoplasmic reticulum. This second route may supplement this pathway. All membrane-localized enzymes are coloured dark green in the image. First, dihydroxyacetone phosphate (or glycerone phosphate) from glycolysis is used by the cytosolic enzyme glycerol-3-phosphate dehydrogenase [NAD(+)] to synthesize sn-glycerol 3-phosphate. Second, the mitochondrial outer membrane enzyme glycerol-3-phosphate acyltransferase esterifies an acyl-group to the sn-1 position of sn-glycerol 3-phosphate to form 1-acyl-sn-glycerol 3-phosphate (lysophosphatidic acid or LPA). Third, the enzyme 1-acyl-sn-glycerol-3-phosphate acyltransferase converts LPA into phosphatidic acid (PA or 1,2-diacyl-sn-glycerol 3-phosphate) by esterifying an acyl-group to the sn-2 position of the glycerol backbone. PA is then transferred to the inner mitochondrial membrane to continue cardiolipin synthesis. Fourth, magnesium-dependent phosphatidate cytidylyltransferase catalyzes the conversion of PA into CDP-diacylglycerol. Fifth, CDP-diacylglycerol--glycerol-3-phosphate 3-phosphatidyltransferase synthesizes phosphatidylglycerophosphate (PGP). Sixth, phosphatidylglycerophosphatase and protein-tyrosine phosphatase dephosphorylates PGP to form phosphatidylglycerol (PG). Last, cardiolipin synthase catalyzes the synthesis of cardiolipin by transferring a phosphatidyl group from a second CDP-diacylglycerol to PG. It requires a divalent metal cation cofactor.

Proteins:
Glycerol-3-phosphate dehydrogenase [NAD(+)], cytoplasmic (Gpd1, P13707); Glycerol-3-phosphate dehydrogenase [NAD(+)], cytoplasmic (Gpd1, Q5DTS5); 1-Acyl-sn-glycerol-3-phosphate acyltransferase epsilon (Agpat5, Q9D1E8); 1-acyl-sn-glycerol-3-phosphate acyltransferase epsilon (Agpat5, Q8CGN6); Phosphatidate cytidylyltransferase 2 (Cds2, Q99L43); Phosphatidate cytidylyltransferase 2 (Cds2, Q6NSU1); CDP-diacylglycerol--glycerol-3-phosphate 3-phosphatidyltransferase, mitochondrial (Pgs1, Q8BHF7); CDP-diacylglycerol--glycerol-3-phosphate 3-phosphatidyltransferase, mitochondrial (Pgs1, Q8R4R7); Phosphatidylglycerophosphatase and protein-tyrosine phosphatase 1 (Ptpmt1, Q66GT5); Phosphatidylglycerophosphatase and protein-tyrosine phosphatase 1 (Ptpmt1, Q9D622); Glycerol-3-phosphate acyltransferase; Cardiolipin synthase

Genes in the diagram:
Gpam, Crls1

Metabolites:
Coenzyme A; Cytidine monophosphate; Cytidine triphosphate; Dihydroxyacetone phosphate; Glycerol 3-phosphate; Heptadecanoyl-CoA; Hydrogen Ion; Isopentadecanoyl-CoA; LysoPA(i-15:0/0:0); NAD; NADH; PG(16:0/16:0); Phosphate; Pyrophosphate; Water

Reactions among these elements:
1. Dihydroxyacetone phosphate + NADH => Glycerol 3-phosphate + NAD; enzyme: Glycerol-3-phosphate dehydrogenase [NAD(+)], cytoplasmic (Gpd1)
2. Isopentadecanoyl-CoA + Glycerol 3-phosphate => Coenzyme A + LysoPA(i-15:0/0:0); enzyme: Glycerol-3-phosphate acyltransferase

References:
PMID 3027100, PMID 3755721, PMID 3015943, PMID 1721057, PMID 16682971, PMID 16141072